filtered-Reactions.tbl (DriesClose/Validation-PaRMMoSaHN): L-lysine biosynthesis I
Organism: an organism or community that the file does not name
8 reactions and 9 genes.

reaction | equation | compartment | EC | gene rule | PMID
ATP:L-aspartate 4-phosphotransferase | ATP + L-Aspartate <-> ADP + 4-Phospho-L-aspartate | cytosol | 2.7.2.4 | OCPOBL_13470 | -
L-Aspartate-4-semialdehyde:NADP+ oxidoreductase (phosphorylating) | Phosphate + NADP + L-Aspartate4-semialdehyde <-> H+ + NADPH + 4-Phospho-L-aspartate | cytosol | 1.2.1.11 | OCPOBL_04225 | -
L-Aspartate-4-semialdehyde hydro-lyase (adding pyruvate and cyclizing) | Pyruvate + L-Aspartate4-semialdehyde -> H+ + H2O + (2S,4S)-4-Hydroxy-2,3,4,5-tetrahydrodipicolinate | cytosol | 4.3.3.7, 4.2.1.52 | OCPOBL_08355 or OCPOBL_15620 | -
2,3,4,5-Tetrahydrodipicolinate:NAD+ oxidoreductase | H+ + NADH + (2S,4S)-4-Hydroxy-2,3,4,5-tetrahydrodipicolinate -> H2O + NAD + tetrahydrodipicolinate | cytosol | 1.17.1.8, 1.3.1.26 | OCPOBL_15615 | -
2,3,4,5-Tetrahydrodipicolinate:NADP+ oxidoreductase | H+ + NADPH + (2S,4S)-4-Hydroxy-2,3,4,5-tetrahydrodipicolinate -> H2O + NADP + tetrahydrodipicolinate | cytosol | 1.17.1.8, 1.3.1.26 | OCPOBL_15615 | -
LL-2,6-Diaminoheptanedioate 2-epimerase | LL-2,6-Diaminopimelate <-> meso-2,6-Diaminopimelate | cytosol | 5.1.1.7 | OCPOBL_02040 or OCPOBL_14605 | -
meso-2,6-diaminoheptanedioate carboxy-lyase (L-lysine-forming) | H+ + meso-2,6-Diaminopimelate -> CO2 + L-Lysine | cytosol | 4.1.1.20 | OCPOBL_02550 | -
N-Succinyl-L-2,6-diaminoheptanedioate:2-oxoglutarate amino-transferase | 2-Oxoglutarate + N-Succinyl-L-2,6-diaminopimelate <-> L-Glutamate + N-Succinyl-L-2-amino-6-oxopimelate | cytosol | 2.6.1.17 | OCPOBL_27425 | -

Genes: OCPOBL_02550, OCPOBL_13470, OCPOBL_04225, OCPOBL_08355, OCPOBL_15620, OCPOBL_02040, OCPOBL_14605, OCPOBL_15615, OCPOBL_27425